One subsystem of Path2Models BMID000000142772, a genome-scale metabolic model of Pseudomonas stutzeri RCH2: 23 reactions and 28 genes.
The model assigns no subsystems; reactions are grouped by the KEGG pathway of their KEGG reaction, so a group may be only a fragment of its pathway. Arrows are two-way because the pipeline did not curate directions.

- beta-D-fructofuranose 6-phosphate(2-) <-> alpha-D-glucose 6-phosphate(2-) in the intracellular. alpha-D-Glucose 6-phosphate ketol-isomerase (EC 5.3.1.9), encoded by Psest_0993.
- alpha-D-glucose 6-phosphate(2-) <-> alpha-D-glucose 1-phosphate(2-) in the intracellular. alpha-D-Glucose 1-phosphate 1,6-phosphomutase (EC 5.4.2.10, 5.4.2.2, 5.4.2.5, 5.4.2.6, 5.4.2.8), encoded by Psest_0039 or Psest_3806.
- H(+) + diphosphate(3-) + UDP-D-glucose(2-) <-> H(+) + UTP (3-) + alpha-D-glucose 1-phosphate(2-) in the intracellular. UTP:alpha-D-glucose-1-phosphate uridylyltransferase (EC 2.7.7.9), encoded by Psest_2232.
- H2O + UDP-D-glucose(2-) <-> 2 H(+) + UMP(2-) + alpha-D-glucose 1-phosphate(2-) in the intracellular. UDP-glucose glucophosphohydrolase (EC 3.6.1.45, 3.6.1.8, 3.6.1.9), encoded by Psest_1641.
- linear maltodextrin + alpha-D-glucose 1-phosphate(2-) <-> starch + phosphate in the intracellular. 1,4-alpha-D-Glucan:orthophosphate alpha-D-glucosyltransferase (EC 2.4.1.1), encoded by Psest_2433 or Psest_3957.
- linear maltodextrin <-> starch in the intracellular. 1,4-alpha-D-Glucan:1,4-alpha-D-glucan 6-alpha-D-(1,4-alpha-D-glucano)-transferase (EC 2.4.1.18), encoded by Psest_2158.
- starch <-> starch + H2O in the intracellular. 1,4-alpha-D-Glucan glucanohydrolase (EC 3.2.1.1), encoded by Psest_0860 or Psest_0862 or Psest_2157 or Psest_3786.
- alpha,alpha-trehalose <-> starch in the intracellular. R09995, encoded by Psest_2167 or Psest_2169 or Psest_2171.
- H(+) + alpha-D-glucose 6-phosphate(2-) + ADP <-> ATP + alpha-D-glucose in the intracellular. ATP:alpha-D-glucose 6-phosphotransferase (EC 2.7.1.1, 2.7.1.2), encoded by Psest_0850 or Psest_1893.
- sucrose + H2O <-> beta-D-fructofuranose + alpha-D-glucose in the intracellular. sucrose alpha-glucohydrolase (EC 3.2.1.20, 3.2.1.21, 3.2.1.22, 3.2.1.26, 3.2.1.48), encoded by Psest_0870 or Psest_3785.
- H2O + D-glucoside <-> a primary alcohol + alpha-D-glucose in the intracellular. D-Glucoside glucohydrolase (EC 3.2.1.21), encoded by Psest_1575.
- maltose + H2O <-> 2 alpha-D-glucose in the intracellular. maltose glucohydrolase (EC 3.2.1.20), encoded by Psest_0870 or Psest_3785 or Psest_2170.
- H2O + alpha-D-glucose 6-phosphate(2-) <-> phosphate + alpha-D-glucose in the intracellular. alpha-D-Glucose 6-phosphate phosphohydrolase (EC 3.1.3.9), encoded by Psest_0850 or Psest_1893.
- H(+) + UDP + alpha,alpha-trehalose 6-phosphate(2-) <-> alpha-D-glucose 6-phosphate(2-) + UDP-D-glucose(2-) in the intracellular. UDPglucose:D-glucose-6-phosphate 1-alpha-D-glucosyltransferase (EC 2.4.1.15), encoded by Psest_1061.
- H2O + alpha,alpha-trehalose 6-phosphate(2-) <-> alpha,alpha-trehalose + phosphate in the intracellular. Trehalose-6-phosphate phosphohydrolase (EC 3.1.3.12), encoded by Psest_1060.
- alpha,alpha-trehalose + H2O <-> 2 D-glucopyranose in the intracellular. alpha,alpha-trehalose glucohydrolase (EC 3.2.1.28), encoded by Psest_0358.
- maltose <-> D-glucopyranose + linear maltodextrin in the intracellular. 1,4-alpha-D-Glucan:1,4-alpha-D-glucan 4-alpha-D-glycosyltransferase (EC 2.4.1.25), encoded by Psest_2170 or Psest_0870 or Psest_3785.
- linear maltodextrin + ADP <-> ADP-D-glucose + linear maltodextrin in the intracellular. ADP-glucose:1,4-alpha-D-glucan 4-alpha-D-glucosyltransferase (EC 2.4.1.21), encoded by Psest_2172.
- linear maltodextrin + phosphate <-> alpha-maltose 1-phosphate + linear maltodextrin in the intracellular. alpha-maltose 1-phosphate:(1->4)-alpha-D-glucan 4-alpha-D-maltosyltransferase (EC 2.4.99.16), encoded by Psest_2156.
- alpha,alpha-trehalose <-> maltose in the intracellular. Maltose alpha-D-glucosylmutase (EC 5.4.99.16, 5.4.99.6), encoded by Psest_2157 or Psest_3786.
- H2O + Cellulose <-> beta-D-glucose + Cellulose in the intracellular. 1,4-beta-D-Glucan glucohydrolase (EC 3.2.1.21), encoded by Psest_1575.
- H2O + cellobiose <-> 2 beta-D-glucose in the intracellular. cellobiose glucohydrolase (EC 3.2.1.21), encoded by Psest_1575.
- H2O + Cellulose <-> cellobiose + Cellulose in the intracellular. 1,4-(1,3;1,4)-beta-D-Glucan 4-glucanohydrolase (EC 3.2.1.4, 3.2.1.91), encoded by Psest_1837 or Psest_2910.

Subsystem: Starch and sucrose metabolism